Galactose metabolism in Companilactobacillus crustorum
Subsystem of Lactobacillus crustorum strain MN047 (Tjmoutinho/Lactobacillus), a genome-scale metabolic model of Companilactobacillus crustorum. It holds 12 reactions and 18 genes.
The model file names no subsystems; reactions are grouped by the subsystem or pathway that their identifiers have in BiGG, VMH, KEGG or MetaCyc, so a group may be only a fragment of its pathway.

reaction | equation | compartment | EC | gene rule | PMID
UDPglucose 4-epimerase | UDP-glucose <-> UDP-galactose | cytosol | 5.1.3.2 | 392416_._4_._peg_._911 | -
UDP-D-galactopyranose furanomutase | UDP-galactose <-> UDP-D-galacto-1,4-furanose | cytosol | 5.4.99.9 | 392416_._4_._peg_._2284 | -
UTP:alpha-D-galactose-1-phosphate uridylyltransferase | UTP + D-Galactose 1-phosphate <-> PPi + UDP-galactose | cytosol | 2.7.7.10 | 392416_._4_._peg_._1159 or 392416_._4_._peg_._1672 | -
sucrose glucohydrolase | H2O + Sucrose -> D-Glucose + D-Fructose | cytosol | 3.2.1.10, 3.2.1.20, 3.2.1.48 | 392416_._4_._peg_._105 or 392416_._4_._peg_._941 | -
Lactose 6-phosphate 6-phosphogalactohydrolase | H2O + Lactose-6-phosphate -> beta-D-Glucose + 6-Phospho-D-galactose | cytosol | 3.2.1.85 | 392416_._4_._peg_._1205 or 392416_._4_._peg_._1209 or 392416_._4_._peg_._2131 | -
D-Galactose 6-phosphate ketol-isomerase | 6-Phospho-D-galactose <-> D-Tagatose 6-phosphate | cytosol | 5.3.1.26 | 392416_._4_._peg_._2116 or 392416_._4_._peg_._2117 | -
UTP:D-Tagatose 6-phosphate 1-phosphotransferase | UTP + D-Tagatose 6-phosphate <-> UDP + H+ + D-Tagatose 1,6-biphosphate | cytosol | 2.7.1.11 | 392416_._4_._peg_._1494 | -
CTP:D-Tagatose 6-phosphate 1-phosphotransferase | CTP + D-Tagatose 6-phosphate <-> H+ + CDP + D-Tagatose 1,6-biphosphate | cytosol | 2.7.1.11 | 392416_._4_._peg_._1494 | -
ATP:D-tagatose-6-phosphate 1-phosphotransferase | ATP + D-Tagatose 6-phosphate <-> ADP + H+ + D-Tagatose 1,6-biphosphate | cytosol | 2.7.1.11, 2.7.1.144, 2.7.1.56 | ((392416_._4_._peg_._1184 or 392416_._4_._peg_._2118) and 392416_._4_._peg_._1172) or 392416_._4_._peg_._1161 or 392416_._4_._peg_._1494 or 392416_._4_._peg_._1671 | -
ITP:D-Tagatose 6-phosphate 1-phosphotransferase | ITP + D-Tagatose 6-phosphate <-> H+ + IDP + D-Tagatose 1,6-biphosphate | cytosol | 2.7.1.11 | 392416_._4_._peg_._1494 | -
D-tagatose 1,6-bisphosphate D-glyceraldehyde-3-phosphate-lyase (glycerone-phosphate-forming) | D-Tagatose 1,6-biphosphate <-> Glycerone-phosphate + Glyceraldehyde3-phosphate | cytosol | 4.1.2.40 | 392416_._4_._peg_._2119 | -
ATP:D-galactose 1-phosphotransferase | ATP + Galactose <-> ADP + H+ + D-Galactose 1-phosphate | cytosol | 2.7.1.6 | 392416_._4_._peg_._1671 | -

Genes: 392416_._4_._peg_._1494, 392416_._4_._peg_._1184, 392416_._4_._peg_._2118, 392416_._4_._peg_._1172, 392416_._4_._peg_._1161, 392416_._4_._peg_._1671, 392416_._4_._peg_._911, 392416_._4_._peg_._2119, 392416_._4_._peg_._105, 392416_._4_._peg_._941, 392416_._4_._peg_._2284, 392416_._4_._peg_._2116, 392416_._4_._peg_._2117, 392416_._4_._peg_._1159, 392416_._4_._peg_._1672, 392416_._4_._peg_._1205, 392416_._4_._peg_._1209, 392416_._4_._peg_._2131